84112.3 (emmamglass/PATHGENN): Nitrogen metabolism
Organism: Eggerthella lenta
5 reactions and 15 genes.
The model file names no subsystems; reactions are grouped by the subsystem or pathway that their identifiers have in BiGG, VMH, KEGG or MetaCyc, so a group may be only a fragment of its pathway.
Gene identifiers with a prefix, such as ele:Elen_1947, appear to be sequence matches in KEGG and can belong to other species.

reaction | equation | compartment | EC | gene rule | PMID
ATP:carbamate phosphotransferase | Carbamate + ATP <-> Carbamoylphosphate + ADP | cytosol | 2.7.2.2 | ele:Elen_1947 or ddn:DND132_2441 or haxi:HAALTHF_04080n or ele:Elen_1670 or ele:Elen_1671 or ele:Elen_0673 | -
ammonia:ferricytochrome-c oxidoreductase | 2 H2O + NH3 + 6 Cytochrome c3+ <-> Nitrite + 7 H+ + 6 Cytochrome c2+ | cytosol | 1.7.2.2 | tpz:Tph_c01180 or tpz:Tph_c24050 or ele:Elen_2586 or hhz:NCTC10839_01847 | -
ethylnitronate:oxygen 2-oxidoreductase (nitrite-forming) | Ethylnitronate + O2 + H+ + FMNH2 <-> H2O + FMN + Acetaldehyde + Nitrite | cytosol | 1.13.12.16 | meta:Y590_24200 or abut:Ami103574_14870 | -
reduced ferredoxin:dinitrogen oxidoreductase (ATP-hydrolysing) | N2 + 16 H2O + 16 ATP + 8 Reducedferredoxin <-> 16 ADP + 16 Phosphate + 2 NH3 + 6 H+ + 8 Oxidizedferredoxin + H2 | cytosol | 1.18.6.1 | rpx:Rpdx1_2420 or nik:F5I99_00255 | -
Hydroxylamine Reductase (Nadh) | Hydroxylamine + NADH + 2 H+ -> H2O + NAD + NH3 | cytosol | 1.7.1.10, 1.7.99.1 | ele:Elen_0214 | -